One subsystem of 2420309.3 (emmamglass/PATHGENN), a genome-scale metabolic model of Streptococcus sp. FDAARGOS_521: 12 reactions and 10 genes.
The model file names no subsystems; reactions are grouped by the subsystem or pathway that their identifiers have in BiGG, VMH, KEGG or MetaCyc, so a group may be only a fragment of its pathway.
Identifiers like piv:NCTC13079_00754 are KEGG genes, often of other species, which seem to stand in for this genome's matching genes.

1. (E)-4-hydroxy-3-methylbut-2-en-1-yl diphosphate reductase, EC 1.17.1.2
   1-Hydroxy-2-methyl-2-butenyl 4-diphosphate + NADH + H+ -> DMAPP + H2O + NAD  (cytosol)
   Genes: piv:NCTC13079_00754

2. Isopentenylpyrophosphate Isomerase, EC 5.3.3.2
   Isopentenyldiphosphate <-> DMAPP  (cytosol)
   Genes: lge:C269_01430 or sag:SAG1323

3. (2E,6E)-farnesyl diphosphate synthetase, EC 2.5.1.1
   Isopentenyldiphosphate + DMAPP -> PPi + H+ + Geranyldiphosphate  (cytosol)
   Genes: sag:SAG0498

4. (2E,6E)-farnesyl diphosphate synthase, EC 2.5.1.10
   Geranyldiphosphate + Isopentenyldiphosphate -> PPi + H+ + Farnesyldiphosphate  (cytosol)
   Genes: sag:SAG0498

5. Heppp Synthase, EC 2.5.1.30
   Farnesyldiphosphate + 4 Isopentenyldiphosphate -> all-trans-Heptaprenyl diphosphate + 4 PPi + 4 H+  (cytosol)
   Genes: sag:SAG1738

6. Trans,Trans-Farnesyl-Diphosphate:Isopentenyl-Diphosphate Farnesyltranstransferase, EC 2.5.1.29
   Isopentenyldiphosphate + Farnesyldiphosphate -> Geranylgeranyl diphosphate + PPi + H+  (cytosol)
   Genes: sag:SAG0498

7. (E)-4-hydroxy-3-methylbut-2-en-1-yl diphosphate reductase, EC 1.17.1.2
   NADPH + H+ + 1-Hydroxy-2-methyl-2-butenyl 4-diphosphate -> Isopentenyldiphosphate + H2O + NADP  (cytosol)
   Genes: piv:NCTC13079_00754

8. Di-Trans,Poly-Cis-Decaprenyl-Diphosphate:Isopentenyl-Diphosphate, EC 2.5.1.31
   trans,trans,cis-Geranylgeranyl diphosphate + 7 Isopentenyldiphosphate -> 7 PPi + 7 H+ + Bactoprenyl diphosphate  (cytosol)
   Genes: sag:SAG1916

9. Hydroxymethylglutaryl-Coa Reductase, EC 1.1.1.88
   Mevalonic acid + 2 NAD + CoA <-> HMG-CoA + 2 NADH + 2 H+  (cytosol)
   Genes: sag:SAG1317

10. Atp:(R)-5-Phosphomevalonate Phosphotransferase, EC 2.7.4.2
   5-phosphomevalonate + ATP + H+ <-> 5-diphosphomevalonate + ADP  (cytosol)
   Genes: sag:SAG1324

11. Atp:(R)-5-Diphosphomevalonate Carboxy-Lyase (Adding Atp; Isopentenyl-Diphosphate-Forming), EC 4.1.1.33
   5-diphosphomevalonate + ATP -> Isopentenyldiphosphate + ADP + Phosphate + CO2  (cytosol)
   Genes: sag:SAG1325

12. Cdp-Me Kinase, EC 2.7.1.148
   4--cytidine5-diphospho-2-C-methyl-D-erythritol + ATP <-> 2-phospho-4--cytidine5-diphospho-2-C-methyl-D-erythritol + ADP + H+  (cytosol)
   Genes: sag:SAG0153

Genes: piv:NCTC13079_00754, sag:SAG1317, sag:SAG1324, sag:SAG1325, sag:SAG1738, lge:C269_01430, sag:SAG1323, sag:SAG0153, sag:SAG0498, sag:SAG1916

Subsystem: Terpenoid backbone biosynthesis